SRR9222117.asm1 (Gibbons-Lab/2021_microbiome_course_data): Nucleotide Metabolism
Organism: an organism or community that the file does not name
51 reactions and 22 genes.
The model file names no subsystems; reactions are grouped by the subsystem or pathway that their identifiers have in BiGG, VMH, KEGG or MetaCyc, so a group may be only a fragment of its pathway.

- AMP + Inorganic triphosphate <-> ADP + Diphosphate in the cytosol. Adenylate kinase (Inorganic triphosphate) (EC 2.7.4.3), encoded by k141_158_178.
- AMP + Inorganic triphosphate <-> ADP + Diphosphate in the cytosol. Adenylate kinase (Inorganic triphosphate), encoded by k141_158_178.
- 5-amino-1-(5-phospho-D-ribosyl)imidazole + ATP + Bicarbonate -> 5-amino-1-(5-phospho-D-ribosyl)imidazole-4-carboxylate + ADP + H+ + Phosphate in the cytosol. NCAIR synthetase and NCAIR mutase, encoded by k141_155_10 and k141_155_11.
- L-Aspartate + Carbamoyl phosphate -> N-Carbamoyl-L-aspartate + H+ + Phosphate in the cytosol. Aspartate carbamoyltransferase, encoded by k141_178_36.
- ATP + Pyridoxamine -> ADP + Pyridoxamine 5'-phosphate + H+ in the cytosol. ATP pyridoxal 5'-phosphotransferase, encoded by k141_156_9.
- Cytidine + DTTP <-> CMP + DTDP + H+ in the cytosol. DTTP cytidine 5'-phosphotransferase, encoded by k141_87_28.
- DTTP + NAD+ <-> DTDP + NADP+ + H+ in the cytosol. NAD kinase dTTP, encoded by k141_67_2.
- CMP + H2O + H+ -> Ammonium + UMP in the cytosol. CMP deaminase (EC 3.5.4.12), encoded by k141_178_83 or k141_7_103.
- ATP + Ammonium + UTP -> ADP + CTP + 2 H+ + Phosphate in the cytosol. CTP synthase  NH3 (EC 6.3.4.2), encoded by k141_158_273.
- ATP + Cytidine -> ADP + CMP + H+ in the cytosol. Cytidine kinase (ATP), encoded by k141_87_28.
- Cytidine + GTP -> CMP + GDP + H+ in the cytosol. Cytidine kinase (GTP), encoded by k141_87_28.
- Cytidine + DGTP <-> CMP + DGDP + H+ in the cytosol. Cytidylate kinase (dCMP,dGTP), encoded by k141_87_28.
- Cytidine + DATP -> CMP + DADP + H+ in the cytosol. DATP cytidine 5'-phosphotransferase, encoded by k141_87_28.
- ATP + Deoxyadenosine -> ADP + DAMP + H+ in the cytosol. Deoxyadenosine kinase, encoded by k141_178_80 or k141_178_81.
- DATP + Uridine -> DADP + UMP + H+ in the cytosol. DATP uridine 5'-phosphotransferase, encoded by k141_87_28.
- Cytidine + DCTP -> CMP + DCDP + H+ in the cytosol. DCTP cytidine 5'-phosphotransferase, encoded by k141_87_28.
- ATP + Deoxyguanosine -> ADP + DGMP + H+ in the cytosol. ATP deoxyguanosine 5'-phosphotransferase, encoded by k141_178_80 or k141_178_81.
- DGTP + Uridine -> DGDP + UMP + H+ in the cytosol. DGTP uridine 5'-phosphotransferase, encoded by k141_87_28.
- (S)-Dihydroorotate + NAD+ -> H+ + NADH + Orotate in the cytosol. Dihydoorotic acid dehydrogenase NAD, encoded by k141_178_40 and k141_178_41.
- ATP + Deoxyribose -> 2-Deoxy-D-ribose 5-phosphate + ADP + H+ in the cytosol. Deoxyribokinase, encoded by k141_7_69.
- DTTP + Uridine -> DTDP + UMP + H+ in the cytosol. DTTP uridine 5'-phosphotransferase, encoded by k141_87_28.
- Cytidine + DUTP -> CMP + DUDP + H+ in the cytosol. DUTP cytidine 5'-phosphotransferase, encoded by k141_87_28.
- DUTP + Uridine -> DUDP + UMP + H+ in the cytosol. DUTP uridine 5'-phosphotransferase, encoded by k141_87_28.
- ATP + L-Glutamate + TRNA (Glu) -> AMP + L-Glutamyl-tRNA(Glu) + Diphosphate in the cytosol. Glutamyl-tRNA synthetase, encoded by k141_158_224.
- 5-Methylcytosine + H2O + H+ -> Ammonium + Thymine in the cytosol. 5-Methylcytosine aminohydrolase (EC 3.5.4.1), encoded by k141_178_83.
- DITP(4-) + H2O -> DIMP C10H12N4O7P + Diphosphate + H+ in the cytosol. Nucleoside triphosphate pyrophosphorylase (ditp), encoded by k141_115_13.
- H2O + XTP -> Diphosphate + Xanthosine 5'-phosphate + H+ in the cytosol. Nucleoside triphosphate pyrophosphorylase (xtp), encoded by k141_115_13.
- DGTP + H2O -> DGMP + Diphosphate + H+ in the cytosol. Nucleoside triphosphate pyrophosphorylase (dgtp), encoded by k141_115_13.
- GTP + H2O -> GMP + Diphosphate + H+ in the cytosol. Nucleoside triphosphate pyrophosphorylase (gtp), encoded by k141_115_13.
- H2O + UTP -> Diphosphate + UMP + H+ in the cytosol. Nucleoside triphosphate pyrophosphorylase (utp), encoded by k141_115_13.
- H2O + ITP -> IMP + Diphosphate + H+ in the cytosol. Nucleoside triphosphate pyrophosphorylase (itp), encoded by k141_115_13.
- Adenosine + Phosphate <-> Adenine + Alpha-D-Ribose 1-phosphate in the cytosol. Purine-nucleoside phosphorylase (Adenosine), encoded by k141_79_172.
- Deoxyadenosine + Phosphate <-> 2-Deoxy-D-ribose 1-phosphate + Adenine in the cytosol. Purine-nucleoside phosphorylase (Deoxyadenosine), encoded by k141_79_172.
- Deoxyuridine + Phosphate <-> 2-Deoxy-D-ribose 1-phosphate + Uracil in the cytosol. Deoxyuridine phosphorylase, encoded by k141_79_159 or k141_79_172.
- Deoxyguanosine + Phosphate <-> 2-Deoxy-D-ribose 1-phosphate + Guanine in the cytosol. Purine-nucleoside phosphorylase (Deoxyguanosine), encoded by k141_79_172.
- Deoxyinosine + Phosphate <-> 2-Deoxy-D-ribose 1-phosphate + Hypoxanthine in the cytosol. Purine-nucleoside phosphorylase (Deoxyinosine), encoded by k141_79_172.
- Inosine + Phosphate <-> Hypoxanthine + Alpha-D-Ribose 1-phosphate in the cytosol. Purine-nucleoside phosphorylase (Inosine), encoded by k141_79_172.
- Phosphate + Xanthosine <-> Alpha-D-Ribose 1-phosphate + Xanthine in the cytosol. Purine-nucleoside phosphorylase (Xanthosine), encoded by k141_79_172.
- Cytidine + Phosphate <-> Cytosine + Alpha-D-Ribose 1-phosphate in the cytosol. Pyrimidine-nucleoside phosphorylase (cytosine), encoded by k141_79_159.
- Guanosine + Phosphate -> Guanine + Alpha-D-Ribose 1-phosphate in the cytosol. Purine-nucleoside phosphorylase (Guanosine), encoded by k141_79_172.
- Phosphate + Uridine -> Alpha-D-Ribose 1-phosphate + Uracil in the cytosol. Pyrimidine-nucleoside phosphorylase (uracil), encoded by k141_79_159.
- ATP + Thymidine -> ADP + DTMP + H+ in the cytosol. Thymidine kinase (ATP:thymidine), encoded by k141_178_75.
- Cytidine + UTP -> CMP + UDP + H+ in the cytosol. UTP cytidine 5'-phosphotransferase, encoded by k141_87_28.
- DCTP + Uridine -> DCDP + UMP + H+ in the cytosol. DCTP uridine 5'-phosphotransferase, encoded by k141_87_28.
- Uridine + UTP -> UDP + UMP + H+ in the cytosol. UTP uridine 5'-phosphotransferase, encoded by k141_87_28.
- ATP + Uridine -> ADP + UMP + H+ in the cytosol. Uridine kinase (ATP:Uridine), encoded by k141_87_28.
- GTP + Uridine -> GDP + UMP + H+ in the cytosol. Uridine kinase (GTP:Uridine), encoded by k141_87_28.
- ITP + Uridine -> IDP + UMP + H+ in the cytosol. Uridine kinase (ITP:Uridine), encoded by k141_87_28.
- Cytidine + ITP -> CMP + IDP + H+ in the cytosol. ITP cytidine 5'-phosphotransferase, encoded by k141_79_141.
- ATP + Deoxyuridine -> ADP + DUMP + H+ in the cytosol. Deoxyuridine kinase (ATP:Deoxyuridine), encoded by k141_178_75.
- DUMP + H2O -> Deoxyuridine + Phosphate in the cytosol. 5'-nucleotidase (dUMP), encoded by k141_178_75 or k141_25_28.